Cardiolipin Biosynthesis CL(14:0/15:0/i-17:0/21:0) (PW201283)

Organism: Homo sapiens
Category: Metabolic

Description
Cardiolipin (CL) is an important component of the inner mitochondrial membrane where it constitutes about 20% of the total lipid composition. It is essential for the optimal function of numerous enzymes that are involved in mitochondrial energy metabolism (Wikipedia). Cardiolipin biosynthesis occurs mainly in the mitochondria, but there also exists an alternative synthesis route for CDP-diacylglycerol that takes place in the endoplasmic reticulum. This second route may supplement this pathway. All membrane-localized enzymes are coloured dark green in the image. First, dihydroxyacetone phosphate (or glycerone phosphate) from glycolysis is used by the cytosolic enzyme glycerol-3-phosphate dehydrogenase [NAD(+)] to synthesize sn-glycerol 3-phosphate. Second, the mitochondrial outer membrane enzyme glycerol-3-phosphate acyltransferase esterifies an acyl-group to the sn-1 position of sn-glycerol 3-phosphate to form 1-acyl-sn-glycerol 3-phosphate (lysophosphatidic acid or LPA). Third, the enzyme 1-acyl-sn-glycerol-3-phosphate acyltransferase converts LPA into phosphatidic acid (PA or 1,2-diacyl-sn-glycerol 3-phosphate) by esterifying an acyl-group to the sn-2 position of the glycerol backbone. PA is then transferred to the inner mitochondrial membrane to continue cardiolipin synthesis. Fourth, magnesium-dependent phosphatidate cytidylyltransferase catalyzes the conversion of PA into CDP-diacylglycerol. Fifth, CDP-diacylglycerol--glycerol-3-phosphate 3-phosphatidyltransferase synthesizes phosphatidylglycerophosphate (PGP). Sixth, phosphatidylglycerophosphatase and protein-tyrosine phosphatase dephosphorylates PGP to form phosphatidylglycerol (PG). Last, cardiolipin synthase catalyzes the synthesis of cardiolipin by transferring a phosphatidyl group from a second CDP-diacylglycerol to PG. It requires a divalent metal cation cofactor.

References
PMID 16678169, PMID 21173190, PMID 22409430, PMID 16460752